97138.0 (lanl/friendlyNets): Arginine and proline metabolism
Organism: Clostridium sp. MD294
13 reactions and 12 genes.
The model file names no subsystems; reactions are grouped by the subsystem or pathway that their identifiers have in BiGG, VMH, KEGG or MetaCyc, so a group may be only a fragment of its pathway.

- 2-Oxoglutarate + N-Acetylornithine <-> 2-Acetamido-5-oxopentanoate + L-Glutamate in the cytosol. N2-Acetyl-L-ornithine:2-oxoglutarate aminotransferase (EC 2.6.1.11), encoded by USF29222.1.
- L-Glutamate + ATP -> L-Glutamyl 5-phosphate + ADP in the cytosol. ATP:L-glutamate 5-phosphotransferase (EC 2.7.2.11), encoded by USF28913.1.
- NADPH + H+ + L-Glutamyl 5-phosphate -> L-Glutamate5-semialdehyde + NADP + Phosphate in the cytosol. L-glutamate-5-semialdehyde:NADP+ 5-oxidoreductase (phosphorylating) (EC 1.2.1.41), encoded by USF28911.1.
- L-Glutamate5-semialdehyde -> H2O + H+ + 1-Pyrroline-5-carboxylate in the cytosol. L-glutamate 5-semialdehyde dehydratase (spontaneous), no gene assigned.
- NADP + L-Proline <-> 1-Pyrroline-5-carboxylate + NADPH + 2 H+ in the cytosol. L-Proline:NADP+ 5-oxidoreductase (EC 1.5.1.2), encoded by USF29270.1.
- NAD + L-Proline <-> NADH + 2 H+ + 1-Pyrroline-5-carboxylate in the cytosol. L-Proline:NAD+ 5-oxidoreductase (EC 1.5.1.2), encoded by USF29270.1.
- Acetyl-CoA + L-Glutamate -> N-Acetyl-L-glutamate + CoA + H+ in the cytosol. Acetyl-CoA:L-glutamate N-acetyltransferase (EC 2.3.1.1), encoded by USF29225.1 or USF29227.1 or USF29778.1.
- N-Acetylornithine + L-Glutamate <-> Ornithine + N-Acetyl-L-glutamate in the cytosol. N2-Acetyl-L-ornithine:L-glutamate N-acetyltransferase (EC 2.3.1.35), encoded by USF29225.1 or USF29227.1.
- Ornithine + Carbamoylphosphate -> Phosphate + H+ + Citrulline in the cytosol. Carbamoyl-phosphate:L-ornithine carbamoyltransferase (EC 2.1.3.3), encoded by USF29107.1.
- ATP + N-Acetyl-L-glutamate <-> n-acetylglutamyl-phosphate + ADP in the cytosol. ATP:N-acetyl-L-glutamate 5-phosphotransferase (EC 2.7.2.8), encoded by USF29223.1.
- NADPH + H+ + n-acetylglutamyl-phosphate -> NADP + Phosphate + 2-Acetamido-5-oxopentanoate in the cytosol. N-acetyl-L-glutamate-5-semialdehyde:NADP+ 5-oxidoreductase (phosphrylating) (EC 1.2.1.38), encoded by USF29228.1.
- Putrescine + 2-Oxoglutarate <-> 4-Aminobutanal + L-Glutamate in the cytosol. putrescine:2-oxoglutarate aminotransferase (EC 2.6.1.29, 2.6.1.82), encoded by USF31407.1.
- L-Arginine + H+ -> Agmatine + CO2 in the cytosol. L-arginine carboxy-lyase (agmatine-forming) (EC 4.1.1.19), encoded by USF29020.1.

Genes: USF28913.1, USF29225.1, USF29227.1, USF29778.1, USF29222.1, USF31407.1, USF29020.1, USF29223.1, USF29270.1, USF28911.1, USF29228.1, USF29107.1